One subsystem of 2702.103 (emmamglass/bacterialvaginosis_interactions), a genome-scale metabolic model of Gardnerella vaginalis: 3 reactions and 5 genes.
The model file names no subsystems; reactions are grouped by the subsystem or pathway that their identifiers have in BiGG, VMH, KEGG or MetaCyc, so a group may be only a fragment of its pathway.
Identifiers like gvg:HMPREF0421_20758 are KEGG genes, often of other species, which seem to stand in for this genome's matching genes.

- Carbamate + ATP ⇌ ADP + Carbamoylphosphate in the cytosol. ATP:carbamate phosphotransferase (EC 2.7.2.2), encoded by haxi:HAALTHF_04080n or gvg:HMPREF0421_20758 or gvg:HMPREF0421_20757.
- N2 + 16 H2O + 16 ATP + 8 Reducedferredoxin ⇌ H2 + 16 ADP + 16 Phosphate + 2 NH3 + 6 H+ + 8 Oxidizedferredoxin in the cytosol. reduced ferredoxin:dinitrogen oxidoreductase (ATP-hydrolysing) (EC 1.18.6.1), encoded by cyp:PCC8801_1785.
- Nitrite + 3 NADH + 4 H+ → NH4OH + H2O + 3 NAD in the cytosol. ammonium-hydroxide:NADP+ oxidoreductase (EC 1.7.1.4), encoded by mah:MEALZ_2286.

Genes: haxi:HAALTHF_04080n, gvg:HMPREF0421_20758, gvg:HMPREF0421_20757, cyp:PCC8801_1785, mah:MEALZ_2286

Subsystem: Nitrogen metabolism